Glycerophospholipid metabolism in Desulfotomaculum carboxydivorans (strain DSM 14880 / VKM B-2319 / CO-1-SRB)
Subsystem of Path2Models BMID000000141826, a genome-scale metabolic model of Desulfotomaculum carboxydivorans (strain DSM 14880 / VKM B-2319 / CO-1-SRB). It holds 18 reactions and 26 genes.
The model assigns no subsystems; reactions are grouped by the KEGG pathway of their KEGG reaction, so a group may be only a fragment of its pathway. Arrows are two-way because the pipeline did not curate directions.

1. CDP-diacylglycerol:L-serine 3-phosphatidyltransferase, EC 2.7.8.8
   H(+) + CMP + 3-sn-phosphatidyl-L-serine <-> a CDP-diacylglycerol + L-serine  (intracellular)
   Genes: Desca_1337 or MetaCyc_GHXC_1394_MONOMER

2. CTP:phosphatidate cytidyltransferase, EC 2.7.7.41
   H(+) + diphosphate(3-) + a CDP-diacylglycerol <-> H(+) + a 1,2-diacylglycerol-3-phosphate + CTP(3-)  (intracellular)
   Genes: Desca_1507 or MetaCyc_GHXC_1565_MONOMER

3. acyl-CoA:1-acyl-sn-glycerol-3-phosphate 2-O-acyltransferase, EC 2.3.1.51
   a 1,2-diacylglycerol-3-phosphate + CoA <-> 1-acyl-sn-glycerol 3-phosphate + acyl-CoA  (intracellular)
   Genes: Desca_2015 or MetaCyc_GHXC_2090_MONOMER

4. acyl-CoA:sn-glycerol-3-phosphate 1-O-acyltransferase, EC 2.3.1.15
   CoA + 1-acyl-sn-glycerol 3-phosphate <-> acyl-CoA + sn-glycerol 3-phosphate(2-)  (intracellular)
   Genes: Desca_1082 or Desca_2007 or MetaCyc_GHXC_2082_MONOMER

5. Phosphatidylglycerol cholinephosphohydrolase, EC 3.1.4.3
   H2O + sn-glycerol 3-phosphate(2-) <-> H(+) + 1,2-diacyl-sn-glycerol + sn-glycerol 3-phosphate(2-)  (intracellular)
   Genes: Desca_0564

6. ATP:1,2-diacylglycerol 3-phosphotransferase, EC 2.7.1.107
   H(+) + a 1,2-diacylglycerol-3-phosphate + ADP <-> ATP + 1,2-diacyl-sn-glycerol  (intracellular)
   Genes: Desca_1869 or MetaCyc_GHXC_1938_MONOMER

7. Phosphatidylcholine cholinephosphohydrolase, EC 3.1.4.3
   H(+) + choline phosphate + 1,2-diacyl-sn-glycerol <-> a 1,2-diacyl-sn-glycero-3-phosphocholine + H2O  (intracellular)
   Genes: Desca_0564

8. Phosphatidylethanolamine ethanolaminephosphohydrolase, EC 3.1.4.3
   H2O + sn-glycero-3-phosphoethanolamine zwitterion <-> phosphoethanolamine + 1,2-diacyl-sn-glycerol  (intracellular)
   Genes: Desca_0564

9. 1,2-diacyl-sn-glycerol 3-phosphate phosphohydrolase, EC 3.1.3.4, 3.1.3.81
   1,2-diacyl-sn-glycerol + phosphate <-> a 1,2-diacylglycerol-3-phosphate + H2O  (intracellular)
   Genes: Desca_1869

10. CTP:1,2-diacyl-sn-glycerol 3-phosphotransferase, EC 2.7.1.174
   H(+) + a 1,2-diacylglycerol-3-phosphate + CDP <-> 1,2-diacyl-sn-glycerol + CTP(3-)  (intracellular)
   Genes: Desca_1869

11. CTP:sn-glycerol-3-phosphate cytidylyltransferase, EC 2.7.7.39
   H(+) + diphosphate(3-) + CDP-glycerol(2-) <-> H(+) + CTP(3-) + sn-glycerol 3-phosphate(2-)  (intracellular)

12. sn-Glycerol-3-phosphate:NAD+ 2-oxidoreductase, EC 1.1.1.261, 1.1.1.8, 1.1.1.94
   H(+) + NADH(2-) + glycerone phosphate <-> sn-glycerol 3-phosphate(2-) + NAD(+)  (intracellular)
   Genes: Desca_2006 or MetaCyc_GHXC_135_MONOMER or MetaCyc_GHXC_2081_MONOMER or MetaCyc_GHXC_2555_MONOMER

13. sn-Glycerol-3-phosphate:NADP+ 2-oxidoreductase, EC 1.1.1.261, 1.1.1.94
   H(+) + NADPH + glycerone phosphate <-> NADP(+) + sn-glycerol 3-phosphate(2-)  (intracellular)
   Genes: Desca_2006 or MetaCyc_GHXC_135_MONOMER or MetaCyc_GHXC_2081_MONOMER or MetaCyc_GHXC_2555_MONOMER

14. sn-Glycerol-3-phosphate:(acceptor) 2-oxidoreductase, EC 1.1.5.3, 1.1.99.5
   H(+) + sn-glycerol 3-phosphate(2-) + FAD <-> H(+) + FADH2 + glycerone phosphate  (intracellular)
   Genes: Desca_0120 or Desca_0121 or Desca_0122 or Desca_2469 or Desca_2470 or Desca_2471

15. CDP-diacylglycerol:sn-glycerol-3-phosphate 3-phosphatidyltransferase, EC 2.7.8.5
   H(+) + CMP + 3-(3-sn-phosphatidyl)-sn-glycerol 1-phosphate <-> a CDP-diacylglycerol + sn-glycerol 3-phosphate(2-)  (intracellular)
   Genes: Desca_1458 or MetaCyc_GHXC_1516_MONOMER

16. Phosphatidylglycerophosphate phosphohydrolase, EC 3.1.3.27
   H2O + 3-(3-sn-phosphatidyl)-sn-glycerol 1-phosphate <-> sn-glycerol 3-phosphate(2-) + phosphate  (intracellular)

17. L-1-phosphatidylethanolamine:L-serine phosphatidyltransferase, EC 2.7.8.29
   ethanolamine + 3-sn-phosphatidyl-L-serine <-> sn-glycero-3-phosphoethanolamine zwitterion + L-serine  (intracellular)
   Genes: Desca_2478

18. Phsophatidyl-L-serine carboxy-lyase, EC 4.1.1.65
   H(+) + 3-sn-phosphatidyl-L-serine <-> CO(2) + sn-glycero-3-phosphoethanolamine zwitterion  (intracellular)
   Genes: Desca_2478 or MetaCyc_GHXC_2564_MONOMER